Microbial metabolism in diverse environments - Cyanothece sp. PCC 7425 (part 2 of 2)
KEGG pathway cyn01120
Organism: Cyanothece sp. PCC 7425 (Prokaryotes > Bacteria > Cyanobacteriota > Cyanothece)
The steps and any description are KEGG's general ones. This genome's genes are matched to them by orthology.

## Further reactions
* Porphobilinogen <=> Hydroxymethylbilane. 4 Porphobilinogen + H2O <=> Hydroxymethylbilane + 4 Ammonia (R00084, EC 2.5.1.61). Catalysed by hydroxymethylbilane synthase: Cyan7425_4968.
* Hydroxymethylbilane <=> Uroporphyrinogen III. Hydroxymethylbilane <=> Uroporphyrinogen III + H2O (R03165, EC 4.2.1.75). Catalysed by uroporphyrinogen III methyltransferase / synthase: Cyan7425_4844.
* Uroporphyrinogen III <=> Precorrin 2. 2 S-Adenosyl-L-methionine + Uroporphyrinogen III <=> 2 S-Adenosyl-L-homocysteine + Precorrin 2 (R03194, EC 2.1.1.107). Catalysed by uroporphyrin-III C-methyltransferase: Cyan7425_3559; uroporphyrinogen III methyltransferase / synthase: Cyan7425_4844.
* 3-Phospho-D-glycerate <=> 3-Phosphonooxypyruvate. 3-Phospho-D-glycerate + NAD+ <=> 3-Phosphonooxypyruvate + NADH + H+ (R01513, EC 1.1.1.95). Catalysed by D-3-phosphoglycerate dehydrogenase / 2-oxoglutarate reductase: Cyan7425_3375.
* D-Fructose 6-phosphate <=> D-Erythrose 4-phosphate. D-Fructose 6-phosphate + Orthophosphate <=> Acetyl phosphate + D-Erythrose 4-phosphate + H2O (R00761, EC 4.1.2.22). Catalysed by xylulose-5-phosphate/fructose-6-phosphate phosphoketolase: Cyan7425_1849, Cyan7425_2009.
* D-Fructose 6-phosphate <=> D-Fructose 1,6-bisphosphate. Diphosphate + D-Fructose 6-phosphate <=> Orthophosphate + D-Fructose 1,6-bisphosphate (R00764, EC 2.7.1.90). Catalysed by ATP-dependent phosphofructokinase / diphosphate-dependent phosphofructokinase: Cyan7425_2651, Cyan7425_4626.
* D-Ribose 5-phosphate <=> 5-Phospho-alpha-D-ribose 1-diphosphate. ATP + D-Ribose 5-phosphate <=> AMP + 5-Phospho-alpha-D-ribose 1-diphosphate (R01049, EC 2.7.6.1). Catalysed by ribose-phosphate pyrophosphokinase: Cyan7425_4733.
* L-Serine <=> O-Acetyl-L-serine. L-Serine + Acetyl-CoA <=> O-Acetyl-L-serine + CoA (R00586, EC 2.3.1.30). Catalysed by serine O-acetyltransferase: Cyan7425_0397, Cyan7425_4791.
* Hydrogen sulfide + O-Acetyl-L-serine <=> Acetate + L-Cysteine. O-Acetyl-L-serine + Hydrogen sulfide <=> L-Cysteine + Acetate (R00897, EC 2.5.1.47). Catalysed by cysteine synthase: Cyan7425_1541, Cyan7425_2853, Cyan7425_4559, Cyan7425_5034.
* L-Serine <=> 5,10-Methylenetetrahydromethanopterin. L-Serine + 5,6,7,8-Tetrahydromethanopterin <=> 5,10-Methylenetetrahydromethanopterin + Glycine + H2O (R09099, EC 2.1.2.1). Catalysed by glycine hydroxymethyltransferase: Cyan7425_1678.
* 2-Phospho-D-glycerate <=> 3-Phospho-D-glycerate (R01518, EC 5.4.2.12). Catalysed by 2,3-bisphosphoglycerate-independent phosphoglycerate mutase: Cyan7425_4040.
* alpha-D-Glucose 6-phosphate <=> beta-D-Fructose 6-phosphate (R02740, EC 5.3.1.9). Catalysed by glucose-6-phosphate isomerase: Cyan7425_0747.
* 4-Hydroxybenzoate <=> Phenol. 4-Hydroxybenzoate <=> Phenol + CO2 (R01238, EC 4.1.1.61). Catalysed by flavin prenyltransferase: Cyan7425_3526.
* S-(Hydroxymethyl)glutathione <=> S-Formylglutathione. S-(Hydroxymethyl)glutathione + NAD+ <=> S-Formylglutathione + NADH + H+ (R06983, EC 1.1.1.284). Catalysed by S-(hydroxymethyl)glutathione dehydrogenase / alcohol dehydrogenase: Cyan7425_4034.
* S-Formylglutathione <=> Formate. S-Formylglutathione + H2O <=> Formate + Glutathione (R00527, EC 3.1.2.12). Catalysed by S-formylglutathione hydrolase: Cyan7425_0756.
* D-Gluconic acid <=> 6-Phospho-D-gluconate. ATP + D-Gluconic acid <=> ADP + 6-Phospho-D-gluconate (R01737, EC 2.7.1.12). Catalysed by gluconokinase: Cyan7425_0770.
* L-Aspartate 4-semialdehyde <=> (2S,4S)-4-Hydroxy-2,3,4,5-tetrahydrodipicolinate. L-Aspartate 4-semialdehyde + Pyruvate <=> (2S,4S)-4-Hydroxy-2,3,4,5-tetrahydrodipicolinate + H2O (R10147, EC 4.3.3.7). Catalysed by 4-hydroxy-tetrahydrodipicolinate synthase: Cyan7425_4361.
* 3-Hydroxypimeloyl-CoA <=> 3-Oxopimeloyl-CoA. 3-Hydroxypimeloyl-CoA + NAD+ <=> 3-Oxopimeloyl-CoA + NADH + H+ (R05305, EC 1.1.1.35). Catalysed by 3-hydroxyacyl-CoA dehydrogenase: Cyan7425_3065.
* 3-Oxopimeloyl-CoA <=> Glutaryl-CoA. 3-Oxopimeloyl-CoA + CoA <=> Glutaryl-CoA + Acetyl-CoA (R05586, EC 2.3.1.16). Catalysed by acetyl-CoA acyltransferase: Cyan7425_3064.
* Xanthine <=> Urate. Xanthine + NAD+ + H2O <=> Urate + NADH + H+ (R02103, EC 1.17.1.4). Catalysed by xanthine dehydrogenase YagR molybdenum-binding subunit: Cyan7425_0102; xanthine dehydrogenase YagS FAD-binding subunit: Cyan7425_0101; xanthine dehydrogenase YagT iron-sulfur-binding subunit: Cyan7425_0100.
* Urea <=> HCO3- + Ammonia. Urea + 2 H2O <=> HCO3- + 2 Ammonia (R13420, EC 3.5.1.5). Catalysed by urease subunit alpha: Cyan7425_2269; urease subunit beta: Cyan7425_2270; urease subunit gamma: Cyan7425_2271.
* Ammonia <=> L-Glutamine. ATP + L-Glutamate + Ammonia <=> ADP + Orthophosphate + L-Glutamine (R00253, EC 6.3.1.2). Catalysed by glutamine synthetase: Cyan7425_0282, Cyan7425_1839, Cyan7425_1965, Cyan7425_4041.
* Sulfate <=> Adenylyl sulfate. ADP + Sulfate <=> Orthophosphate + Adenylyl sulfate (R00530, EC 2.7.7.5). Catalysed by sulfate adenylyltransferase (ADP) / ATP adenylyltransferase: Cyan7425_4219.
* 3'-Phosphoadenylyl sulfate <=> Adenylyl sulfate. 3'-Phosphoadenylyl sulfate + H2O <=> Adenylyl sulfate + Orthophosphate (R00508, EC 3.1.3.7). Catalysed by 3'(2'), 5'-bisphosphate nucleotidase: Cyan7425_1058.
* O-Succinyl-L-homoserine + Hydrogen sulfide <=> L-Homocysteine + Succinate (R01288, EC 2.5.1.48). Catalysed by cystathionine gamma-synthase: Cyan7425_1266.
* Hydrogen sulfide <=> Polysulfide. n Hydrogen sulfide + n Quinone <=> Polysulfide + n Hydroquinone (R10152, EC 1.8.5.4). Catalysed by sulfide:quinone oxidoreductase: Cyan7425_2039, Cyan7425_3630.
* Methanethiol <=> Dimethyl sulfide. S-Adenosyl-L-methionine + Methanethiol <=> S-Adenosyl-L-homocysteine + Dimethyl sulfide (R11546, EC 2.1.1.334). Catalysed by methanethiol S-methyltransferase: Cyan7425_2945.
* Nitrogen <=> Ammonia. 16 ATP + Nitrogen + 8 Reduced ferredoxin + 8 H+ + 16 H2O <=> 16 Orthophosphate + 16 ADP + 8 Oxidized ferredoxin + 2 Ammonia + Hydrogen (R05185, EC 1.18.6.1). Catalysed by nitrogenase molybdenum-iron protein alpha chain: Cyan7425_2365; nitrogenase iron protein NifH: Cyan7425_2364; nitrogenase molybdenum-iron protein beta chain: Cyan7425_2366.
* Thiosulfate <=> Sulfite. Thiosulfate + Cyanide ion <=> Sulfite + Thiocyanate (R01931, EC 2.8.1.1). Catalysed by thiosulfate/3-mercaptopyruvate sulfurtransferase: Cyan7425_1048, Cyan7425_2873, Cyan7425_4850.
* D-Glucose 1-phosphate <=> UDP-glucose. UTP + D-Glucose 1-phosphate <=> Diphosphate + UDP-glucose (R00289, EC 2.7.7.9). Catalysed by UTP---glucose-1-phosphate uridylyltransferase: Cyan7425_3932.
* UDP-glucose <=> UDP-glucuronate. UDP-glucose + H2O + 2 NAD+ <=> UDP-glucuronate + 2 NADH + 2 H+ (R00286, EC 1.1.1.22). Catalysed by UDPglucose 6-dehydrogenase: Cyan7425_3290.
* (R)-Lactate <=> Pyruvate. (R)-Lactate + NAD+ <=> Pyruvate + NADH + H+ (R00704, EC 1.1.1.28). Catalysed by D-lactate dehydrogenase: Cyan7425_2727.
* Ethanol <=> Acetaldehyde. Ethanol + NAD+ <=> Acetaldehyde + NADH + H+ (R00754, EC 1.1.1.1). Catalysed by S-(hydroxymethyl)glutathione dehydrogenase / alcohol dehydrogenase: Cyan7425_4034; acetaldehyde dehydrogenase / alcohol dehydrogenase: Cyan7425_4050; alcohol dehydrogenase, propanol-preferring: Cyan7425_3850.
* D-Fructose 1-phosphate <=> Glycerone phosphate. D-Fructose 1-phosphate <=> Glycerone phosphate + D-Glyceraldehyde (R02568, EC 4.1.2.13). Catalysed by fructose-bisphosphate aldolase, class I: Cyan7425_2028; fructose-bisphosphate aldolase, class II: Cyan7425_2029.
* beta-D-Glucose <=> D-Glucono-1,5-lactone. beta-D-Glucose + NAD+ <=> D-Glucono-1,5-lactone + NADH + H+ (R01520, EC 1.1.1.47). Catalysed by glucose 1-dehydrogenase: Cyan7425_1811, Cyan7425_4436.
* beta-D-Glucose <=> D-Glucono-1,5-lactone. beta-D-Glucose + NADP+ <=> D-Glucono-1,5-lactone + NADPH + H+ (R01521, EC 1.1.1.47). Catalysed by glucose 1-dehydrogenase: Cyan7425_1811, Cyan7425_4436.
* beta-D-Glucose <=> beta-D-Glucose 6-phosphate. ATP + beta-D-Glucose <=> ADP + beta-D-Glucose 6-phosphate (R01600, EC 2.7.1.2). Catalysed by glucokinase: Cyan7425_0624; glucokinase: Cyan7425_2550.
* alpha-D-Glucose <=> alpha-D-Glucose 6-phosphate. ATP + alpha-D-Glucose <=> ADP + alpha-D-Glucose 6-phosphate (R01786, EC 2.7.1.2). Catalysed by glucokinase: Cyan7425_0624; glucokinase: Cyan7425_2550.
* D-Glucose 1-phosphate <=> alpha-D-Glucose 6-phosphate (R00959, EC 5.4.2.2). Catalysed by phosphoglucomutase: Cyan7425_0424.
* Butanal <=> Butanoyl-CoA. Butanal + CoA + NAD+ <=> Butanoyl-CoA + NADH + H+ (R01172, EC 1.2.1.10). Catalysed by acetaldehyde dehydrogenase / alcohol dehydrogenase: Cyan7425_4050.
* Benzoyl phosphate <=> Benzoate. Benzoyl phosphate + H2O <=> Benzoate + Orthophosphate (R01421, EC 3.6.1.7). Catalysed by acylphosphatase: Cyan7425_4329.
* Pyridoxine <=> Pyridoxal. Pyridoxine + NADP+ <=> Pyridoxal + NADPH + H+ (R01708, EC 1.1.1.65). Catalysed by pyridoxine 4-dehydrogenase: Cyan7425_5143.
* Pyridoxamine <=> Pyridoxal. Pyridoxamine + H2O + Oxygen <=> Pyridoxal + Ammonia + Hydrogen peroxide (R01710, EC 1.4.3.5). Catalysed by pyridoxamine 5'-phosphate oxidase: Cyan7425_0774, Cyan7425_1243.
* Pyridoxine <=> Pyridoxal. Pyridoxine + Oxygen <=> Pyridoxal + Hydrogen peroxide (R01711, EC 1.4.3.5). Catalysed by pyridoxamine 5'-phosphate oxidase: Cyan7425_0774, Cyan7425_1243.
* L-Homoserine <=> O-Phospho-L-homoserine. ATP + L-Homoserine <=> ADP + O-Phospho-L-homoserine (R01771, EC 2.7.1.39). Catalysed by homoserine kinase: Cyan7425_5245.
* O-Phospho-L-homoserine <=> L-Threonine. O-Phospho-L-homoserine + H2O <=> L-Threonine + Orthophosphate (R01466, EC 4.2.3.1). Catalysed by threonine synthase: Cyan7425_4338, Cyan7425_5014.
* L-Homoserine <=> L-Aspartate 4-semialdehyde. L-Homoserine + NAD+ <=> L-Aspartate 4-semialdehyde + NADH + H+ (R01773, EC 1.1.1.3). Catalysed by homoserine dehydrogenase: Cyan7425_4262.
* L-Homoserine <=> L-Aspartate 4-semialdehyde. L-Homoserine + NADP+ <=> L-Aspartate 4-semialdehyde + NADPH + H+ (R01775, EC 1.1.1.3). Catalysed by homoserine dehydrogenase: Cyan7425_4262.
* L-Homoserine <=> O-Succinyl-L-homoserine. Succinyl-CoA + L-Homoserine <=> CoA + O-Succinyl-L-homoserine (R01777, EC 2.3.1.46). Catalysed by homoserine O-acetyltransferase/O-succinyltransferase: Cyan7425_0283, Cyan7425_2859.
* LL-2,6-Diaminoheptanedioate <=> meso-2,6-Diaminoheptanedioate (R02735, EC 5.1.1.7). Catalysed by diaminopimelate epimerase: Cyan7425_0549.
* meso-2,6-Diaminoheptanedioate <=> L-Lysine. meso-2,6-Diaminoheptanedioate <=> L-Lysine + CO2 (R00451, EC 4.1.1.20). Catalysed by diaminopimelate decarboxylase: Cyan7425_4702.
* 7-Methyl-3-oxo-6-octenoyl-CoA <=> 5-Methylhex-4-enoyl-CoA + Acetyl-CoA. 7-Methyl-3-oxo-6-octenoyl-CoA + CoA <=> 5-Methylhex-4-enoyl-CoA + Acetyl-CoA (R08091, EC 2.3.1.16). Catalysed by acetyl-CoA acyltransferase: Cyan7425_3064.
* 5-Methyl-3-oxo-4-hexenoyl-CoA <=> 3-Methylcrotonyl-CoA. 5-Methyl-3-oxo-4-hexenoyl-CoA + CoA <=> 3-Methylcrotonyl-CoA + Acetyl-CoA (R08095, EC 2.3.1.16). Catalysed by acetyl-CoA acyltransferase: Cyan7425_3064.
* 2,3,4,5-Tetrahydrodipicolinate <=> (2S,4S)-4-Hydroxy-2,3,4,5-tetrahydrodipicolinate. 2,3,4,5-Tetrahydrodipicolinate + NAD+ + H2O <=> (2S,4S)-4-Hydroxy-2,3,4,5-tetrahydrodipicolinate + NADH + H+ (R04198, EC 1.17.1.8). Catalysed by 4-hydroxy-tetrahydrodipicolinate reductase: Cyan7425_3555.
* 2,3,4,5-Tetrahydrodipicolinate <=> (2S,4S)-4-Hydroxy-2,3,4,5-tetrahydrodipicolinate. 2,3,4,5-Tetrahydrodipicolinate + NADP+ + H2O <=> (2S,4S)-4-Hydroxy-2,3,4,5-tetrahydrodipicolinate + NADPH + H+ (R04199, EC 1.17.1.8). Catalysed by 4-hydroxy-tetrahydrodipicolinate reductase: Cyan7425_3555.
* Protoanemonin <=> cis-Acetylacrylate. Protoanemonin + H2O <=> cis-Acetylacrylate (R05510, EC 3.1.1.45). Catalysed by carboxymethylenebutenolidase: Cyan7425_3285, Cyan7425_3405.
* N-Succinyl-LL-2,6-diaminoheptanedioate <=> N-Succinyl-2-L-amino-6-oxoheptanedioate. N-Succinyl-LL-2,6-diaminoheptanedioate + 2-Oxoglutarate <=> N-Succinyl-2-L-amino-6-oxoheptanedioate + L-Glutamate (R04475, EC 2.6.1.17). Catalysed by acetylornithine/N-succinyldiaminopimelate aminotransferase: Cyan7425_0637.
* cis-4-Carboxymethylenebut-2-en-4-olide <=> 2-Maleylacetate. cis-4-Carboxymethylenebut-2-en-4-olide + H2O <=> 2-Maleylacetate (R03893, EC 3.1.1.45). Catalysed by carboxymethylenebutenolidase: Cyan7425_3285, Cyan7425_3405.
* trans-3-Chloro-2-propene-1-ol <=> trans-3-Chloroallyl aldehyde. trans-3-Chloro-2-propene-1-ol + NAD+ <=> trans-3-Chloroallyl aldehyde + NADH + H+ (R05233, EC 1.1.1.1). Catalysed by S-(hydroxymethyl)glutathione dehydrogenase / alcohol dehydrogenase: Cyan7425_4034; acetaldehyde dehydrogenase / alcohol dehydrogenase: Cyan7425_4050; alcohol dehydrogenase, propanol-preferring: Cyan7425_3850.
* cis-3-Chloro-2-propene-1-ol <=> cis-3-Chloroallyl aldehyde. cis-3-Chloro-2-propene-1-ol + NAD+ <=> cis-3-Chloroallyl aldehyde + NADH + H+ (R05234, EC 1.1.1.1). Catalysed by S-(hydroxymethyl)glutathione dehydrogenase / alcohol dehydrogenase: Cyan7425_4034; acetaldehyde dehydrogenase / alcohol dehydrogenase: Cyan7425_4050; alcohol dehydrogenase, propanol-preferring: Cyan7425_3850.
* Benzoylacetyl-CoA <=> Benzoyl-CoA. Benzoylacetyl-CoA + CoA <=> Benzoyl-CoA + Acetyl-CoA (R05506, EC 2.3.1.16). Catalysed by acetyl-CoA acyltransferase: Cyan7425_3064.
* cis-2-Chloro-4-carboxymethylenebut-2-en-1,4-olide <=> 2-Chloromaleylacetate. cis-2-Chloro-4-carboxymethylenebut-2-en-1,4-olide + H2O <=> 2-Chloromaleylacetate (R05511, EC 3.1.1.45). Catalysed by carboxymethylenebutenolidase: Cyan7425_3285, Cyan7425_3405.
* trans-4-Carboxymethylenebut-2-en-4-olide <=> 2-Maleylacetate. trans-4-Carboxymethylenebut-2-en-4-olide + H2O <=> 2-Maleylacetate (R06838, EC 3.1.1.45). Catalysed by carboxymethylenebutenolidase: Cyan7425_3285, Cyan7425_3405.
* Urea-1-carboxylate <=> CO2. Urea-1-carboxylate + H2O <=> 2 CO2 + 2 Ammonia (R00005, EC 3.5.1.54). Catalysed by allophanate hydrolase: Cyan7425_3252.
* 2,5-Dichloro-carboxymethylenebut-2-en-4-olide <=> 2,5-Dichloro-4-oxohex-2-enedioate. 2,5-Dichloro-carboxymethylenebut-2-en-4-olide + H2O <=> 2,5-Dichloro-4-oxohex-2-enedioate (R06835, EC 3.1.1.45). Catalysed by carboxymethylenebutenolidase: Cyan7425_3285, Cyan7425_3405.
* 1-Hydroxymethylnaphthalene <=> 1-Naphthaldehyde. 1-Hydroxymethylnaphthalene + NAD+ <=> 1-Naphthaldehyde + NADH + H+ (R06917, EC 1.1.1.1). Catalysed by S-(hydroxymethyl)glutathione dehydrogenase / alcohol dehydrogenase: Cyan7425_4034; acetaldehyde dehydrogenase / alcohol dehydrogenase: Cyan7425_4050; alcohol dehydrogenase, propanol-preferring: Cyan7425_3850.
* (2-Naphthyl)methanol <=> 2-Naphthaldehyde. (2-Naphthyl)methanol + NAD+ <=> 2-Naphthaldehyde + NADH + H+ (R06927, EC 1.1.1.1). Catalysed by S-(hydroxymethyl)glutathione dehydrogenase / alcohol dehydrogenase: Cyan7425_4034; acetaldehyde dehydrogenase / alcohol dehydrogenase: Cyan7425_4050; alcohol dehydrogenase, propanol-preferring: Cyan7425_3850.
* Trinitrotoluene <=> 4-Hydroxylamino-2,6-dinitrotoluene. Trinitrotoluene + 2 NADPH + 2 H+ <=> 4-Hydroxylamino-2,6-dinitrotoluene + 2 NADP+ + H2O (R08014, EC 1.-.-.-). Catalysed by N-ethylmaleimide reductase: Cyan7425_0353, Cyan7425_3683.
* Trinitrotoluene <=> 4-Hydroxylamino-2,6-dinitrotoluene. Trinitrotoluene + 2 NADH + 2 H+ <=> 4-Hydroxylamino-2,6-dinitrotoluene + 2 NAD+ + H2O (R08017, EC 1.-.-.-). Catalysed by N-ethylmaleimide reductase: Cyan7425_0353, Cyan7425_3683.
* Trinitrotoluene <=> 2-Hydroxylamino-4,6-dinitrotoluene. Trinitrotoluene + 2 NADH + 2 H+ <=> 2-Hydroxylamino-4,6-dinitrotoluene + 2 NAD+ + H2O (R08042, EC 1.-.-.-). Catalysed by N-ethylmaleimide reductase: Cyan7425_0353, Cyan7425_3683.
* 5-Fluoromuconolactone <=> 2-Maleylacetate. 5-Fluoromuconolactone + H2O <=> 2-Maleylacetate + Hydrofluoric acid (R08120, EC 3.1.1.45). Catalysed by carboxymethylenebutenolidase: Cyan7425_3285, Cyan7425_3405.
* 4-Fluoromuconolactone <=> 2-Maleylacetate. 4-Fluoromuconolactone + H2O <=> 2-Maleylacetate + Hydrofluoric acid (R08121, EC 3.1.1.45). Catalysed by carboxymethylenebutenolidase: Cyan7425_3285, Cyan7425_3405.
* 2,3,5-Trichlorodienelactone <=> 2,3,5-Trichloromaleylacetate. 2,3,5-Trichlorodienelactone + H2O <=> 2,3,5-Trichloromaleylacetate (R09136, EC 3.1.1.45). Catalysed by carboxymethylenebutenolidase: Cyan7425_3285, Cyan7425_3405.
* 3-Chloro-2-methyldienelactone <=> 3-Chloro-2-methylmaleylacetate. 3-Chloro-2-methyldienelactone + H2O <=> 3-Chloro-2-methylmaleylacetate (R09220, EC 3.1.1.45). Catalysed by carboxymethylenebutenolidase: Cyan7425_3285, Cyan7425_3405.
* 2-Chloro-5-methyl-cis-dienelactone <=> 2-Chloro-5-methylmaleylacetate. 2-Chloro-5-methyl-cis-dienelactone + H2O <=> 2-Chloro-5-methylmaleylacetate (R09222, EC 3.1.1.45). Catalysed by carboxymethylenebutenolidase: Cyan7425_3285, Cyan7425_3405.
* 5-Androstene-3,17-dione <=> Androstenedione (R09955, EC 5.3.3.1). Catalysed by steroid Delta-isomerase: Cyan7425_3259.
* 3,24-Dioxocholest-4-en-26-oyl-CoA <=> 3-Oxochol-4-en-24-oyl-CoA. 3,24-Dioxocholest-4-en-26-oyl-CoA + CoA <=> 3-Oxochol-4-en-24-oyl-CoA + Propanoyl-CoA (R13467, EC 2.3.1.16). Catalysed by acetyl-CoA acyltransferase: Cyan7425_3064.
* 3,22-Dioxochol-4-en-24-oyl-CoA <=> 3-Oxopregnene-20-carboxyl-CoA. 3,22-Dioxochol-4-en-24-oyl-CoA + CoA <=> 3-Oxopregnene-20-carboxyl-CoA + Acetyl-CoA (R13471, EC 2.3.1.16). Catalysed by acetyl-CoA acyltransferase: Cyan7425_3064.
* 3-[(3aS,4S,5R,7aS)-5-Hydroxy-7a-methyl-1-oxooctahydro-1H-inden-4-yl]-3-oxopropanoyl-CoA <=> (3aS,4S,5R,7aS)-5-Hydroxy-7a-methyl-1-oxooctahydro-1H-indene-4-carboxyl-CoA + Acetyl-CoA. 3-[(3aS,4S,5R,7aS)-5-Hydroxy-7a-methyl-1-oxooctahydro-1H-inden-4-yl]-3-oxopropanoyl-CoA + CoA <=> (3aS,4S,5R,7aS)-5-Hydroxy-7a-methyl-1-oxooctahydro-1H-indene-4-carboxyl-CoA + Acetyl-CoA (R13479, EC 2.3.1.16). Catalysed by acetyl-CoA acyltransferase: Cyan7425_3064.
* 9-Carboxy-6-methyl-3,7-dioxononanoyl-CoA <=> 7-Carboxy-4-methyl-5-oxoheptanoyl-CoA. 9-Carboxy-6-methyl-3,7-dioxononanoyl-CoA + CoA <=> 7-Carboxy-4-methyl-5-oxoheptanoyl-CoA + Acetyl-CoA (R13483, EC 2.3.1.16). Catalysed by acetyl-CoA acyltransferase: Cyan7425_3064.
* Guanidine <=> Carboxyguanidine. ATP + Guanidine + HCO3- <=> ADP + Orthophosphate + Carboxyguanidine (R13626, EC 6.3.4.26). Catalysed by urea/guanidine carboxylase: Cyan7425_2304.
* Carboxyguanidine <=> Urea-1-carboxylate. Carboxyguanidine + H2O <=> Urea-1-carboxylate + Ammonia (R13628, EC 3.5.1.140). Catalysed by carboxyguanidine deiminase: Cyan7425_2306; carboxyguanidine deiminase: Cyan7425_2305.

## Modules complete in this genome
* Pentose phosphate pathway (Pentose phosphate cycle) (M00004)
* Pentose phosphate pathway, oxidative phase, glucose-6P => ribulose-5P (M00006)
* Pentose phosphate pathway, non-oxidative phase, fructose-6P => ribose-5P (M00007)
* Assimilatory sulfate reduction, sulfate => H2S (M00176)
* Assimilatory nitrate reduction, nitrate => ammonia (M00531)
* Phosphate acetyltransferase-acetate kinase pathway, acetyl-CoA => acetate (M00579)
* Reductive pentose phosphate cycle (Calvin cycle) (M00165)
* Nitrogen fixation, nitrogen => ammonia (M00175)
